SRR9206197.asm1 (Gibbons-Lab/2021_microbiome_course_data): Reactions with no subsystem
Organism: an organism or community that the file does not name
46 reactions and 34 genes.

reaction | equation | compartment | EC | gene rule | PMID
AALDH: Aryl alcohol dehydrogenase | NADH + Phenylacetaldehyde <-> NAD+ + Phenylethyl alcohol | cytosol | - | k141_163_82 | -
ADSELR: Phosphoadenylyl selenate reductase  thioredoxin | 3'-Phosphoadenylylselenate + Reduced thioredoxin -> 2 H+ + Adenosine 3',5'-bisphosphate + Selenite + Oxidized thioredoxin | cytosol | - | k141_35_111 or k141_78_45 | -
AHMMPS2: Phosphomethylpyrimidine synthase | 5-amino-1-(5-phospho-D-ribosyl)imidazole + S-Adenosyl-L-methionine -> 4-Amino-2-methyl-5-phosphomethylpyrimidine + Carbon monoxide + 5'-Deoxyadenosine + Formate + H+ + L-Methionine | cytosol | - | k141_100_160 | -
AHMMPDPT: 4-amino-5-hydroxymethyl-2-methylpyrimidine 5-phosphotransferase (ATP) | 4-Amino-2-methyl-5-phosphomethylpyrimidine + ATP -> 2-Methyl-4-amino-5-hydroxymethylpyrimidine diphosphate + ADP + H+ | cytosol | - | - | -
Growth: Biomass reaction | 0.000223 10-Formyltetrahydrofolate + 0.513689 L-Alanine + 0.000223 S-Adenosyl-L-methionine + 0.295792 L-Arginine + 0.241055 L-Asparagine + 0.241055 L-Aspartate + 54.1248 ATP + 0.005205 Calcium + 0.005205 Chloride + 0.000576 CoA + 0.0001 Co2+ + 0.133508 CTP + 0.000709 Copper + 0.09158 L-Cysteine + 0.026166 DATP + 0.027017 DCTP + 0.027017 DGTP + 0.026166 DTTP + 0.000223 FAD + 0.006715 Fe2+ + 0.007808 Iron (Fe3+) + 0.26316 L-Glutamine + 0.26316 L-Glutamate + 0.612638 Glycine + 0.215096 GTP + 48.6015 H2O + 0.094738 L-Histidine + 0.290529 L-Isoleucine + 0.195193 Potassium + 0.450531 L-Leucine + 0.343161 L-Lysine + 0.153686 L-Methionine + 0.008675 Magnesium + 0.000223 5,10-Methylenetetrahydrofolate + 0.000691 Manganese + 0.0001 Menaquinol 8 + 0.001831 NAD+ + 0.000447 NADP+ + 0.185265 L-Phenylalanine + 0.221055 L-Proline + 0.000223 Pyridoxal 5'-phosphate + 0.000223 Riboflavin C17H20N4O6 + 0.215792 L-Serine + 0.004338 Sulfate + 0.000223 5,6,7,8-Tetrahydrofolate + 0.000223 Thiamine diphosphate + 0.253687 L-Threonine + 0.056843 L-Tryptophan + 0.137896 L-Tyrosine + 0.1 Undecaprenyl-diphospho-N-acetylmuramoyl-(N-acetylglucosamine)-L-ala-D-glu-meso-2,6-diaminopimeloyl-D-ala-D-ala + 0.144104 UTP + 0.423162 L-Valine + 0.000341 Zinc -> 53.95 ADP + 53.95 H+ + 53.9457 Phosphate + 0.773903 Diphosphate | cytosol | - | - | -
ALCDpp: Alcohol dehydrogenase  forward rxn  ethanol   acetaldehyde | Ethanol + Pyrroloquinoline-quinone -> Acetaldehyde + Reduced pyrroloquinoline-quinone | periplasm | - | - | -
ANSN: Anthranilate synthase (NH3) | Chorismate + Ammonia -> Anthranilate + H2O + Pyruvate | cytosol | - | k141_16_46 and k141_16_47 | -
ACLSa_1: Pyruvate acetaldehydetransferase (decarboxylating) | 2 H+ + Pyruvate + Thiamine diphosphate -> 2-(alpha-Hydroxyethyl)thiamine diphosphate + CO2 | cytosol | - | k141_162_242 and k141_91_18 | -
ACHBS2: 2-aceto-2-hydroxybutanoate synthase | 2-(alpha-Hydroxyethyl)thiamine diphosphate + 2-Oxobutanoate -> (S)-2-Aceto-2-hydroxybutanoate + H+ + Thiamine diphosphate | cytosol | - | k141_162_242 and k141_91_18 | -
PDC | 2-(alpha-Hydroxyethyl)thiamine diphosphate <-> Acetaldehyde + Thiamine diphosphate | cytosol | - | - | -
ACLSb_1: Acetolactate synthase | 2-(alpha-Hydroxyethyl)thiamine diphosphate + Pyruvate -> (S)-2-Acetolactate + H+ + Thiamine diphosphate | cytosol | - | k141_162_242 and k141_91_18 | -
ALAD_L2: L-alanine dehydrogenase | 2 H+ + NADH + Ammonia + Pyruvate -> L-Alanine + H2O + NAD+ | cytosol | - | k141_120_43 | -
ASPO5_2: L-aspartate oxidase (deaminating; oxaloacetate) | L-Aspartate + H2O + O2 -> Hydrogen peroxide + H+ + Ammonia + Oxaloacetate | cytosol | - | k141_90_70 | -
CATpp: Catalase  periplasm | 2 Hydrogen peroxide -> 2 H2O + O2 | periplasm | - | k141_162_11 | -
FGFT | N2-Formyl-N1-(5-phospho-D-ribosyl)glycinamide + 2 H+ + 5,6,7,8-Tetrahydrofolate -> N1-(5-Phospho-D-ribosyl)glycinamide + H2O + 5,10-Methenyltetrahydrofolate | cytosol | - | k141_100_103 or k141_157_59 | -
FLDR: Flavodoxin reductase (NADPH) | Flavodoxin (oxidized) - obsolete + H+ + NADPH -> Flavodoxin (reduced) - obsolete + NADP+ | cytosol | 1.19.1.1 | k141_16_31 or k141_42_31 | -
GALM: Aldose 1 epimerase | D-Galactose <-> Alpha D galactose | cytosol | - | k141_80_14 | -
GALK2: Galactokinase | Alpha D galactose + ATP -> ADP + Alpha-D-Galactose 1-phosphate + H+ | cytosol | - | k141_80_12 | -
GLNS_1: Glutamine synthetase | ATP + L-Glutamate + Ammonia -> ADP + L-Glutamine + Phosphate | cytosol | - | k141_65_7 or k141_71_446 | -
GLUTRS_2: Glutamyl tRNA synthetase | ATP + L-Glutamate + TRNA (Glu) -> AMP + L-Glutamyl-tRNA(Glu) + Diphosphate | cytosol | - | k141_76_15 | -
HISTDa_1: Histidinol dehydrogenase | L-Histidinol + NAD+ -> 2 H+ + L-Histidinal + NADH | cytosol | - | k141_78_63 | -
HISTDb_1: Histidinal dehydrogenase | H2O + L-Histidinal + NAD+ -> H+ + L-Histidine + NADH | cytosol | - | k141_78_63 | -
MECDPDH3_syn: 2C-methyl-D-erythritol 2,4 cyclodiphosphate dehydratase (FRDX) | 2-C-methyl-D-erythritol 2,4-cyclodiphosphate + 2 Reduced ferredoxin + H+ -> 2 Oxidized ferredoxin + 1-hydroxy-2-methyl-2-(E)-butenyl 4-diphosphate + H2O | cytosol | - | k141_41_2 | -
NADHPO: NADH peroxidase | Hydrogen peroxide + H+ + NADH -> 2 H2O + NAD+ | cytosol | 1.11.1.1 | k141_119_7 or (k141_109_52 and k141_109_53) | -
NOX: NADH oxidase | H+ + NADH + O2 -> Hydrogen peroxide + NAD+ | cytosol | 1.6.3.1, 1.6.3.3 | k141_119_7 | -
NPHSa: Naphthoate synthase a | H+ + O-Succinylbenzoyl-CoA -> 1,4-Dihydroxy-2-naphthoyl-CoA + H2O | cytosol | - | k141_141_22 | -
NPHSb: Naphthoate synthase b | 1,4-Dihydroxy-2-naphthoyl-CoA + H2O -> CoA + 1,4-Dihydroxy-2-naphthoate + H+ | cytosol | - | - | -
PDX5PSa: Pyrodoxine-5-phosphate synthase a | NAD+ + O-Phospho-4-hydroxy-L-threonine -> 2-Amino-3-oxo-4-phosphonooxybutyrate + H+ + NADH | cytosol | - | k141_49_88 | -
PDX5PSb: Pyrodoxine-5-phosphate synthase b | 2-Amino-3-oxo-4-phosphonooxybutyrate + H+ -> 3-Amino-2-oxopropyl phosphate + CO2 | cytosol | - | - | -
PDX5PSc: Pyrodoxine-5-phosphate synthase c | 3-Amino-2-oxopropyl phosphate + 1-deoxy-D-xylulose 5-phosphate <-> 2 H2O + H+ + Pyridoxine 5'-phosphate + Phosphate | cytosol | - | k141_68_84 | -
PREN: Prenyl transferase | Farnesyl diphosphate + 4 Isopentenyl diphosphate -> All-trans-Heptaprenyl diphosphate + 4 Diphosphate | cytosol | - | k141_36_6 | -
TRPS3_1: Tryptophan synthase | C'-(3-Indolyl)-glycerol 3-phosphate -> Glyceraldehyde 3-phosphate + Indole | cytosol | - | k141_16_42 and k141_16_48 | -
TRPS2_1: Tryptophan synthase | Indole + L-Serine <-> H2O + L-Tryptophan | cytosol | - | k141_16_42 and k141_16_48 | -
araphe3: Aromatic amino acid aminotransferase phenylalanine | Indolepyruvate + L-Phenylalanine <-> Phenylpyruvate + L-Tryptophan | cytosol | - | k141_75_11 | -
araphe1: Aromatic amino acid aminotransferase phenylalanine | 4-Methyl-2-oxopentanoate + L-Phenylalanine <-> L-Leucine + Phenylpyruvate | cytosol | - | k141_75_11 | -
aratry1: Aromatic amino acid aminotransferase tryptophan | 4-Methyl-2-oxopentanoate + L-Tryptophan <-> Indolepyruvate + L-Leucine | cytosol | - | k141_75_11 | -
aratry2: Aromatic amino acid aminotransferase tryptophan | (S)-3-Methyl-2-oxopentanoate + L-Tryptophan <-> L-Isoleucine + Indolepyruvate | cytosol | - | k141_75_11 | -
araphe2: Aromatic amino acid aminotransferase phenylalanine | (S)-3-Methyl-2-oxopentanoate + L-Phenylalanine <-> L-Isoleucine + Phenylpyruvate | cytosol | - | k141_75_11 | -
aratyr2: Aromatic amino acid aminotransferase tyrosine | (S)-3-Methyl-2-oxopentanoate + L-Tyrosine <-> 3-(4-Hydroxyphenyl)pyruvate + L-Isoleucine | cytosol | - | k141_75_11 | -
aratyr1: Aromatic amino acid aminotransferase tyrosine | 4-Methyl-2-oxopentanoate + L-Tyrosine <-> 3-(4-Hydroxyphenyl)pyruvate + L-Leucine | cytosol | - | k141_75_11 | -
aratyr3: Aromatic amino acid aminotransferase tyrosine | Phenylpyruvate + L-Tyrosine <-> 3-(4-Hydroxyphenyl)pyruvate + L-Phenylalanine | cytosol | - | k141_75_11 | -
aratyr4: Aromatic amino acid aminotransferase tyrosine | Indolepyruvate + L-Tyrosine <-> 3-(4-Hydroxyphenyl)pyruvate + L-Tryptophan | cytosol | - | k141_75_11 | -
CTPS1_2: CTP synthase (NH3) | ATP + Ammonia + UTP -> ADP + CTP + H+ + Phosphate | cytosol | - | k141_65_66 | -
DCTPD2_1: DCTP deaminase | CTP + H2O -> Ammonia + UTP | cytosol | - | - | -
GOR1: Glycine oxidoreductase (NADH) | Glyoxylate + 2 H+ + NADH + Ammonia -> Glycine + H2O + NAD+ | cytosol | - | k141_120_43 | -
GOX: Glycine oxidase | Glycine + H2O + O2 -> Glyoxylate + Hydrogen peroxide + H+ + Ammonia | cytosol | - | k141_100_159 | -